heat_YPD_2 (sysyboom/iCNG99): Glycosylphosphatidylinositol (GPI)-anchor biosynthesis
Organism: an organism or community that the file does not name
9 reactions.
The model file names no subsystems; reactions are grouped by the subsystem or pathway that their identifiers have in BiGG, VMH, KEGG or MetaCyc, so a group may be only a fragment of its pathway.

reaction | equation | compartment | EC | gene rule | PMID
R05918_c: R05918_c | Palmitoyl-CoA + (GlcN)1(Ino-P)1 -> (GlcN)1(Ino(acyl)-P)1 + CoA | cytosol | - | - | -
R05919_er: R05919_c | (GlcN)1(Ino(acyl)-P)1 + Dolichyl phosphate D-mannose -> (GlcN)1(Ino(acyl)-P)1(Man)1 + Dolichyl phosphate | er | - | - | -
R05917_ex | H2O + (GlcNAc)1(Ino-P)1 -> (GlcN)1(Ino-P)1 + Acetate | ex | - | - | -
R05922_c: R05922_c | (GlcN)1(Ino(acyl)-P)1(Man)2(EtN)1(P)1 + Dolichyl phosphate D-mannose -> (GlcN)1(Ino(acyl)-P)1(Man)3(EtN)1(P)1 + Dolichyl phosphate | cytosol | - | - | -
R08107_c | Phosphatidylethanolamine + (GlcN)1(Ino(acyl)-P)1(Man)3(EtN)1(P)1 -> (GlcN)1(Ino(acyl)-P)1(Man)3(EtN)2(P)2 + 1,2-Diacyl-sn-glycerol | cytosol | - | - | -
R05924_c | Phosphatidylethanolamine + (GlcN)1(Ino(acyl)-P)1(Man)4(EtN)2(P)2 -> (GlcN)1(Ino(acyl)-P)1(Man)4(EtN)3(P)3 + 1,2-Diacyl-sn-glycerol | cytosol | - | - | -
R05916_c: R05916_c | UDP-N-acetylglucosamine + Phosphatidylinositol -> UDP + (GlcNAc)1(Ino-P)1 | cytosol | - | - | -
R05916_er: R05916_c | UDP-N-acetylglucosamine + Phosphatidylinositol -> UDP + (GlcNAc)1(Ino-P)1 | er | - | - | -
R05917_er | H2O + (GlcNAc)1(Ino-P)1 -> (GlcN)1(Ino-P)1 + Acetate | er | - | - | -